1689.18 (emmamglass/PATHGENN): D-Glutamine and D-glutamate metabolism
Organism: Bifidobacterium dentium
4 reactions and 4 genes.
The model file names no subsystems; reactions are grouped by the subsystem or pathway that their identifiers have in BiGG, VMH, KEGG or MetaCyc, so a group may be only a fragment of its pathway.
Identifiers like bde:BDP_1541 are KEGG genes, often of other species, which seem to stand in for this genome's matching genes.

1. UDP-N-acetylmuramate:L-alanine ligase (ADP-forming), EC 6.3.2.8
   L-Alanine + UDP-MurNAc + ATP → ADP + UDP-N-acetylmuramoyl-L-alanine + Phosphate + H+  (cytosol)
   Genes: bde:BDP_1541

2. UDP-N-acetylmuramoyl-L-alanine:D-glutamate ligase(ADP-forming), EC 6.3.2.9
   UDP-N-acetylmuramoyl-L-alanine + ATP + D-Glutamate → UDP-N-acetylmuramoyl-L-alanyl-D-glutamate + ADP + Phosphate + H+  (cytosol)
   Genes: bde:BDP_1544

3. Glutamate Racemase, EC 5.1.1.3
   L-Glutamate ⇌ D-Glutamate  (cytosol)
   Genes: bde:BDP_1630

4. D-Glutamate Hydro-Lyase (Cyclizing; 5-Oxo-D-Proline-Forming), EC 4.2.1.48
   D-Glutamate ⇌ 5-Oxo-D-proline + H2O  (cytosol)
   Genes: bde:BDP_0108

Genes: bde:BDP_1541, bde:BDP_0108, bde:BDP_1630, bde:BDP_1544